GCF_001718695.1 (allons42/eBiota): Aromatic Compounds Degradation, Toluene Pathway
Organism: an organism or community that the file does not name
12 reactions and 6 genes.
The model file names no subsystems; reactions are grouped by the subsystem or pathway that their identifiers have in BiGG, VMH, KEGG or MetaCyc, so a group may be only a fragment of its pathway.

- O2 + Catechol → 2-Hydroxymuconate semialdehyde in the cytosol. Catechol 2 3 dioxygenase (EC 1.13.11.2), no gene assigned.
- H2O + 2-Hydroxymuconate semialdehyde → Formate + 2 H+ + 2-Oxopent-4-enoate in the cytosol. 2 hydroxymuconic semi aldehyde (EC 3.7.1.9), encoded by WP_069240067.1.
- H+ + Nicotinamide adenine dinucleotide - reduced + O2 + P-methyltoluene → H2O + Nicotinamide adenine dinucleotide + 4-methylbenzyl alcohol in the cytosol. Toluene monooxygenase  pWW0 (EC 1.14.13.-), encoded by WP_060232234.1.
- Nicotinamide adenine dinucleotide + 4-methylbenzyl alcohol → H+ + Nicotinamide adenine dinucleotide - reduced + P-methylbenzaldehyde in the cytosol. Benzyl alcohol dehydrogenase (EC 1.1.1.90), no gene assigned.
- H2O + Nicotinamide adenine dinucleotide + P-methylbenzaldehyde → 2 H+ + Nicotinamide adenine dinucleotide - reduced + P-toluate in the cytosol. Benzaldehyde dehydrogenase (EC 1.2.1.28, 1.2.1.3, 1.2.1.7), no gene assigned.
- H+ + Nicotinamide adenine dinucleotide - reduced + O2 + P-toluate → Nicotinamide adenine dinucleotide + Cis-1,2-Dihydroxy-4-methylcyclohexa-3,5-diene-1-carboxylate in the cytosol. Benzoate 1 2 dioxygenase (EC 1.14.12.-), encoded by WP_011879963.1 and WP_069239578.1.
- Nicotinamide adenine dinucleotide + Cis-1,2-Dihydroxy-4-methylcyclohexa-3,5-diene-1-carboxylate → CO2 + Nicotinamide adenine dinucleotide - reduced + 4-Methylcatechol in the cytosol. 1 2 dihydrodihydroxybenzoate dehydrogenase (EC 1.3.1.67), encoded by WP_069239577.1.
- O2 + 4-Methylcatechol → H+ + 2-Hydroxy-5-methyl-cis,cis-muconic semialdehyde in the cytosol. Catechol 2 3 dioxygenase (EC 1.13.11.2), no gene assigned.
- H2O + 2-Hydroxy-5-methyl-cis,cis-muconic semialdehyde → Formate + H+ + 2-Hydroxy-cis-hex-2,4-dienoate in the cytosol. 2 hydroxymuconic semi aldehyde  p xylene (EC 3.7.1.9), encoded by WP_069240067.1.
- H2O + 2-Hydroxy-cis-hex-2,4-dienoate → 4-Hydroxy-2-oxohexanoic acid in the cytosol. 2 oxopent 4 enoate hydratase p xylene (EC 4.2.1.132), no gene assigned.
- 4-Hydroxy-2-oxohexanoic acid → Propanal + Pyruvate in the cytosol. 4-hydroxy-2-oxopentanoate aldolase(p-xylene) (EC 4.1.3.43), encoded by WP_069240387.1.
- H+ + Nicotinamide adenine dinucleotide - reduced + O2 + Toluene → H2O + Nicotinamide adenine dinucleotide + Benzyl alcohol in the cytosol. Toluene monooxygenase  pWW0 (EC 1.14.13, 1.14.13.), encoded by WP_060232234.1.

Genes: WP_069239577.1, WP_069240067.1, WP_069240387.1, WP_011879963.1, WP_069239578.1, WP_060232234.1